Reactions with no subsystem in an organism or community that the file does not name
Subsystem of Automatically generated model for Zebrafish-Muscle-dko - Zebrafish-Muscle-dko (SimonLammmm/ad-pd-retinoid), a genome-scale metabolic model of an organism or community that the file does not name. It holds 12 reactions.

reaction | equation | compartment | EC | gene rule | PMID
Uridine triphosphate:AMP phosphotransferase; [mitochondria] | AMP + UTP → ADP + UDP | mitochondrial matrix | 2.7.4.10 | - | -
2-oxoglutarate:[dihydrolipoyllysine-residue succinyltransferase]-lipoyllysine 2-oxidoreductase (decarboxylating, acceptor-succinylating) [mitochondria] | 2-Oxoglutarate + Lipoamide-E → CO2 + S-Succinyldihydrolipoamide-E | mitochondrial matrix | 1.2.4.2 | - | -
3-methyl-2-oxobutanoate:[dihydrolipoyllysine-residue (2-methylpropanoyl)transferase] lipoyllysine 2-oxidoreductase (decarboxylating, acceptor-2-methylpropanoylating) [mitochondria] | 3-Methyl-2-oxobutanoate + Lipoamide-E → CO2 + S-(2-Methylpropanoyl)-dihydrolipoamide-E | mitochondrial matrix | 1.2.4.4 | - | -
4-methyl-2-oxopentanoate:[dihydrolipoyllysine-residue (2-methylpropanoyl)transferase] lipoyllysine 2-oxidoreductase (decarboxylating, acceptor-2-methylpropanoylating) [mitochondria] | 4-Methyl-2-oxopentanoate + Lipoamide-E → CO2 + S-(3-Methylbutanoyl)-dihydrolipoamide | mitochondrial matrix | 1.2.4.4 | - | -
amylo-1,6-glucosidase, 4-alpha-glucanotransferase  EC:2.4.1.25 | phosphorylase-limit dextrin (glycogenin-1,6{4[1,4-Glc], 4[1,4-Glc]}) → Glycogenin-G7G1 | cytoplasm | - | - | -
amylo-1,6-glucosidase, 4-alpha-glucanotransferase  EC:3.2.1.33 | H2O + Glycogenin-G7G1 → D-glucose + glycogen, structure 3 (glycogenin-7[1,4-Glc]) | cytoplasm | - | - | -
alcohol dehydrogenase (L-1,2-propanediol) [cytosol] | NAD+ + 1,2-Propanediol → NADH + H+ + L-Lactaldehyde | cytoplasm | - | - | -
glycerophosphate shuttle for trasnfer of reducing equivalents  [mitochondria] | FAD + Glycerol 3-phosphate → Dihydroxyacetone phosphate + FADH2 | mitochondrial matrix | 1.1.5.3 | - | -
biotin-carboxyl-carrier-protein:carbon-dioxide ligase (ADP-forming) [mitochondria] | ATP + Bicarbonate + Holo-[carboxylase] ⇌ ADP + Phosphate + Carboxybiotin-carboxyl-carrier protein | mitochondrial matrix | 6.3.4.14 | - | -
Acetyl-CoA:carbon-dioxide ligase (ADP-forming) [mitochondria] | Acetyl-CoA + Carboxybiotin-carboxyl-carrier protein ⇌ Malonyl-CoA + Holo-[carboxylase] | mitochondrial matrix | 6.4.1.2 | - | -
Protein degradation | 175 H2O + 175 ATP + primed glycogenin (glycogenin-8[1,4-Glc]) → 175 ADP + 175 Phosphate + 15 L-Glutamate + 18 Glycine + 22 L-Alanine + 18 L-Lysine + 26 L-Aspartate + 12 L-Arginine + 14 L-Glutamine + 31 L-Serine + 8 L-Methionine + 7 L-tryptophan + 20 L-Phenylalanine + 13 L-Tyrosine + 6 L-Cysteine + 39 L-Leucine + 9 L-histidine + 15 L-Proline + 12 L-Asparagine + 28 L-Valine + 25 L-Threonine + 12 L-Isoleucine | cytoplasm | - | - | -
glycogenin  Protein assembly | 1400 H2O + 1400 ATP + 15 L-Glutamate + 18 Glycine + 22 L-Alanine + 18 L-Lysine + 26 L-Aspartate + 12 L-Arginine + 14 L-Glutamine + 31 L-Serine + 8 L-Methionine + 7 L-tryptophan + 20 L-Phenylalanine + 13 L-Tyrosine + 6 L-Cysteine + 39 L-Leucine + 9 L-histidine + 15 L-Proline + 12 L-Asparagine + 28 L-Valine + 25 L-Threonine + 12 L-Isoleucine → 1050 ADP + 1050 Phosphate + 350 Diphosphate + 350 AMP + primed glycogenin (glycogenin-8[1,4-Glc]) | cytoplasm | - | - | -